Pathway: Sulfur relay system - Mycobacterium intracellulare subsp. intracellulare
KEGG pathway mid04122
Organism: Mycobacterium intracellulare subsp. intracellulare (Prokaryotes > Bacteria > Actinomycetota > Mycobacterium)
Projected from a reference pathway through KEGG orthologs, so not all of it need apply to this organism.
Class: Genetic Information Processing > Folding, sorting and degradation

Ubiquitin and ubiquitin-like proteins (Ubls) are signalling messengers that control many cellular functions, such as cell proliferation, apoptosis, and DNA repair. It is suggested that Ub-protein modification evolved from prokaryotic sulfurtransfer systems. Molybdenum cofactor (Moco) and thiamin are sulfur-containing cofactors whose biosynthesis includes a key sulfur transfer step that uses unique sulfur carrier proteins, MoaD and ThiS. Ubiquitin, MoaD, and ThiS are all structurally related proteins whose C-termini are activated through adenylation by homologous E1-like enzymes. s2T biosynthesis may share similar chemistry with Moco and thiamin synthesis. In Saccharomyces cerevisiae, Urm1 and Uba4 function as part of a ubl protein conjugation system, though they have sequence homology to bacterial sulfur-transfer enzymes and the ability to function in sulfur transfer.

Interactions and regulation (reference wiring, genes placed by orthology)
- MIP_05594 [iscS] activates MIP_02988 [TST]/MIP_01168 [TST]/MIP_06204 [TST].
- MIP_01458 [moaD] binds MIP_06053 [moeZR].
- MIP_01458 [moaD] activates MIP_01456 [MOCS2B].
- MIP_05594 [iscS] activates MIP_06053 [moeZR].

Genes
- MIP_05594: putative cysteine desulfurase [K04487; EC 2.8.1.7]
- MIP_02988: Putative thiosulfate sulfur transferase sseB [K01011; EC 2.8.1.1, 2.8.1.2]
- MIP_01168: Putative thiosulfate sulfur transferase 1 [K01011; EC 2.8.1.1, 2.8.1.2]
- MIP_06204: Putative thiosulfate sulfurtransferase sseA [K01011; EC 2.8.1.1, 2.8.1.2]
- MIP_05593: tRNA-specific 2-thiouridylase mnmA [K00566; EC 2.8.1.13]
- MIP_01456: Molybdopterin-converting factor subunit 2 2 [K03635; EC 2.8.1.12]
- MIP_01459: Molybdenum cofactor biosynthesis protein A [K03639; EC 4.1.99.22]
- MIP_01458: Hypothetical protein [K03636]
- MIP_06053: Adenylyl transferase and sulfur transferase [K21147; EC 2.7.7.80, 2.7.7.-, 2.8.1.11, 2.8.1.-]
- MIP_01453: Molybdenum cofactor biosynthesis protein C 2 [K03637; EC 4.6.1.17]
- MIP_07052: Sulfur carrier protein ThiS [K03154]
